Cecum.out.p_ctg.gfa.seq.fa.len.linear.fa.bin.510 (ParkinsonLab/ChickenGIT_modeling): acetylene degradation
Organism: an organism or community that the file does not name
21 reactions and 7 genes.

reaction | equation | compartment | EC | gene rule | PMID
rxn00225_c0: ATP:acetate phosphotransferase | ATP + Acetate <=> ADP + Acetylphosphate | cytosol | 2.7.2.1 | sequence_2_680884_682065 or sequence_2_682676_683854 | -
rxn00173_c0: acetyl-CoA:phosphate acetyltransferase | Phosphate + Acetyl-CoA <=> CoA + Acetylphosphate | cytosol | 2.3.1.8 | sequence_2_679801_680790 | -
rxn00543_c0: Ethanol:NAD+ oxidoreductase | NAD + Ethanol <=> H+ + Acetaldehyde + NADH | cytosol | 1.1.1.1 | sequence_1_819017_816462 | -
rxn00171_c0: acetaldehyde:NAD+ oxidoreductase (CoA-acetylating) | CoA + NAD + Acetaldehyde <=> H+ + Acetyl-CoA + NADH | cytosol | 1.2.1.10 | sequence_1_819017_816456 | -
rxn00763_c0: Glycerol:NAD+ oxidoreductase | NAD + Glycerol <=> H+ + NADH + D-Glyceraldehyde | cytosol | 1.1.1.1 | sequence_1_819017_816462 | -
rxn00869_c0: butanal:NAD+ oxidoreductase (CoA-acylating) | CoA + NAD + Butanal <=> H+ + NADH + Butyryl-CoA | cytosol | 1.2.1.57 | sequence_1_819047_816468 | -
rxn01530_c0: Retinol:NAD+ oxidoreductase | NAD + Retinol <=> H+ + NADH + Retinal | cytosol | 1.1.1.1 | sequence_1_819017_816462 | -
rxn01710_c0: Propane-1,3-diol:NAD+ 1-oxidoreductase | H+ + NADH + Propanal <=> NAD + Optal | cytosol | 1.1.1.1 | sequence_1_124578_123424 or sequence_1_819017_816462 | -
rxn01902_c0: Phenylethylalcohol:NAD+ oxidoreductase | NAD + 2-phenylethanol <=> H+ + NADH + alpha-Tolualdehyde | cytosol | 1.1.1.1 | sequence_1_819017_816462 | -
rxn02996_c0: 4-Hydroxyphenylethanol:NAD+ oxidoreductase | NAD + Tyrosol <=> H+ + NADH + 4-Hydroxyphenylacetaldehyde | cytosol | 1.1.1.1 | sequence_1_819017_816462 | -
rxn03282_c0: rxn03282 | NAD + 5beta-Cholestane-3alpha,7alpha,26-triol <=> H+ + NADH + 3alpha,7alpha-Dihydroxy-5beta-cholestan-26-al | cytosol | 1.1.1.1 | sequence_1_819017_816462 | -
rxn03333_c0: 3,4-Dihydroxyphenylethyleneglycol:NAD+ oxidoreductase | NAD + 3,4-Dihydroxyphenylethyleneglycol <=> H+ + NADH + 3,4-Dihydroxymandelaldehyde | cytosol | 1.1.1.1 | sequence_1_819017_816462 | -
rxn03955_c0: 3-Methylbutanol:NAD(P) oxidoreductase | NAD + Isoamyl alcohol <=> H+ + NADH + 3-Methylbutanal | cytosol | 1.1.1.1 | sequence_1_819017_816462 | -
rxn04726_c0: 1-hydroxymethylnaphthalene:NAD+ oxidoreductase | NAD + 1-Naphthalenemethanol <=> H+ + NADH + 1-Naphthaldehyde | cytosol | 1.1.1.1 | sequence_1_819017_816462 | -
rxn04736_c0: (2-naphthyl)methanol:NAD+ oxidoreductase | NAD + (2-Naphthyl)methanol <=> H+ + NADH + 2-Naphthaldehyde | cytosol | 1.1.1.1 | sequence_1_819017_816462 | -
rxn04908_c0: Trichloroethanol:NAD+ oxidoreductase | H+ + NADH + Chloral hydrate => H2O + NAD + Trichloroethanol | cytosol | 1.1.1.1 | sequence_1_819017_816462 | -
rxn11809_c0: alcophosphamide:NAD+ oxidoreductase | H+ + NADH + Aldophosphamide <=> NAD + Alcophosphamide | cytosol | 1.1.1.1 | sequence_1_819017_816462 | -
rxn11834_c0: 2-phenyl-1,3-propanediol monocarbamate:NAD+ oxidoreductase | NAD + 2-Phenyl-1,3-propanediol monocarbamate <=> H+ + NADH + 3-Carbamoyl-2-phenylpropionaldehyde | cytosol | 1.1.1.1 | sequence_1_819017_816462 | -
rxn11838_c0: 4-hydroxy-5-phenyltetrahydro-1,3-oxazin-2-one:NAD+ oxidoreductase | NAD + 4-Hydroxy-5-phenyltetrahydro-1,3-oxazin-2-one <=> H+ + NADH + 5-Phenyl-1,3-oxazinane-2,4-dione | cytosol | 1.1.1.1 | sequence_1_819017_816462 | -
rxn14054_c0: trans-3-Chloro-2-propene-1-ol:NAD+ oxidoreductase | NAD + trans-3-Chloro-2-propene-1-ol <=> H+ + NADH + 3-Chloroallyl aldehyde | cytosol | 1.1.1.1 | sequence_1_819017_816462 | -
rxn14089_c0: cis-3-Chloro-2-propene-1-ol:NAD+ oxidoreductase | NAD + cis-3-Chloro-2-propene-1-ol <=> H+ + NADH + cis-3-Chloroallyl aldehyde | cytosol | 1.1.1.1 | sequence_1_819017_816462 | -

Genes: sequence_1_819017_816456, sequence_2_679801_680790, sequence_2_680884_682065, sequence_2_682676_683854, sequence_1_819017_816462, sequence_1_819047_816468, sequence_1_124578_123424